De Novo Triacylglycerol Biosynthesis TG(22:5(7Z,10Z,13Z,16Z,19Z)/20:2(11Z,14Z)/22:6(4Z,7Z,10Z,13Z,16Z,19Z)) (SMP0036962, PW037864)

Organism: Homo sapiens
Category: Metabolic

Description:
A triglyceride (TG, triacylglycerol, TAG, or triacylglyceride) is an ester derived from glycerol and three fatty acids. Triglycerides are the main constituents of body fat in humans and other animals, as well as vegetable fat. They are also present in the blood to enable the bidirectional transference of adipose fat and blood glucose from the liver, and are a major component of human skin oils. (Wikipedia) De novo biosynthesis of triglycerides is also known as the phosphatidic acid pathway, and it is mainly associated with the liver and adipose tissue. All membrane-localized enzymes are coloured dark green in the image. First, dihydroxyacetone phosphate (or glycerone phosphate) from glycolysis is used by the cytosolic enzyme glycerol-3-phosphate dehydrogenase [NAD(+)] to synthesize sn-glycerol 3-phosphate. Second, the mitochondrial outer membrane enzyme glycerol-3-phosphate acyltransferase esterifies an acyl-group to the sn-1 position of sn-glycerol 3-phosphate to form 1-acyl-sn-glycerol 3-phosphate (lysophosphatidic acid or LPA). The next three steps are localized to the endoplasmic reticulum membrane. The enzyme 1-acyl-sn-glycerol-3-phosphate acyltransferase converts LPA into phosphatidic acid (1,2-diacyl-sn-glycerol 3-phosphate) by esterifying an acyl-group to the sn-2 position of the glycerol backbone. Next, magnesium-dependent phosphatidate phosphatase catalyzes the conversion of phosphatidic acid into diacylglycerol. Last, the enzyme diacylglycerol O-acyltransferase synthesizes triacylglycerol from diacylglycerol and a fatty acyl-CoA.

Reactions and transport:
1. NADH + Dihydroxyacetone phosphate + Hydrogen Ion => NAD + Glycerol 3-phosphate; catalysed by Glycerol-3-phosphate dehydrogenase [NAD(+)], cytoplasmic (GPD1)
2. Clupanodonoyl-CoA + Glycerol 3-phosphate => Coenzyme A + LPA(22:5(7Z,10Z,13Z,16Z,19Z)/0:0); catalysed by Glycerol-3-phosphate acyltransferase 1, mitochondrial (GPAM)
3. LPA(22:5(7Z,10Z,13Z,16Z,19Z)/0:0) + Eicosadienoyl-CoA => Coenzyme A + PA(22:5(7Z,10Z,13Z,16Z,19Z)/20:2(11Z,14Z)); catalysed by 1-acyl-sn-glycerol-3-phosphate acyltransferase alpha (AGPAT1)
4. Water + PA(22:5(7Z,10Z,13Z,16Z,19Z)/20:2(11Z,14Z)) => DG(22:5(7Z,10Z,13Z,16Z,19Z)/20:2(11Z,14Z)/0:0) + Phosphate; catalysed by Phosphatidate phosphatase LPIN1 (LPIN1)
5. Docosahexaenoyl-CoA + DG(22:5(7Z,10Z,13Z,16Z,19Z)/20:2(11Z,14Z)/0:0) => Coenzyme A + TG(22:5(7Z,10Z,13Z,16Z,19Z)/20:2(11Z,14Z)/22:6(4Z,7Z,10Z,13Z,16Z,19Z)); catalysed by Diacylglycerol O-acyltransferase 1 (DGAT1)

Linked pathways:
Glycolysis via Dihydroxyacetone phosphate

Proteins:
Glycerol-3-phosphate acyltransferase 1, mitochondrial (GPAM, Q9HCL2); Glycerol-3-phosphate dehydrogenase [NAD(+)], cytoplasmic (GPD1, P21695); 1-acyl-sn-glycerol-3-phosphate acyltransferase alpha (AGPAT1, Q99943); Diacylglycerol O-acyltransferase 1 (DGAT1, O75907); Phosphatidate phosphatase LPIN1 (LPIN1, Q14693)

Metabolites:
Clupanodonoyl-CoA; Coenzyme A; DG(22:5(7Z,10Z,13Z,16Z,19Z)/20:2(11Z,14Z)/0:0); Dihydroxyacetone phosphate; Docosahexaenoyl-CoA; Eicosadienoyl-CoA; Glycerol 3-phosphate; Hydrogen Ion; LPA(22:5(7Z,10Z,13Z,16Z,19Z)/0:0); NAD; NADH; PA(22:5(7Z,10Z,13Z,16Z,19Z)/20:2(11Z,14Z)); Phosphate; TG(22:5(7Z,10Z,13Z,16Z,19Z)/20:2(11Z,14Z)/22:6(4Z,7Z,10Z,13Z,16Z,19Z)); Water

References:
PMID 18238778, PMID 21873652, PMID 16214399, PMID 8944226, PMID 24549054, PMID 7772607, PMID 14702039, PMID 17974005